Organism: Homo sapiens
Category: Metabolic

## Summary
A triglyceride (TG, triacylglycerol, TAG, or triacylglyceride) is an ester derived from glycerol and three fatty acids. Triglycerides are the main constituents of body fat in humans and other animals, as well as vegetable fat. They are also present in the blood to enable the bidirectional transference of adipose fat and blood glucose from the liver, and are a major component of human skin oils. (Wikipedia) De novo biosynthesis of triglycerides is also known as the phosphatidic acid pathway, and it is mainly associated with the liver and adipose tissue. All membrane-localized enzymes are coloured dark green in the image. First, dihydroxyacetone phosphate (or glycerone phosphate) from glycolysis is used by the cytosolic enzyme glycerol-3-phosphate dehydrogenase [NAD(+)] to synthesize sn-glycerol 3-phosphate. Second, the mitochondrial outer membrane enzyme glycerol-3-phosphate acyltransferase esterifies an acyl-group to the sn-1 position of sn-glycerol 3-phosphate to form 1-acyl-sn-glycerol 3-phosphate (lysophosphatidic acid or LPA). The next three steps are localized to the endoplasmic reticulum membrane. The enzyme 1-acyl-sn-glycerol-3-phosphate acyltransferase converts LPA into phosphatidic acid (1,2-diacyl-sn-glycerol 3-phosphate) by esterifying an acyl-group to the sn-2 position of the glycerol backbone. Next, magnesium-dependent phosphatidate phosphatase catalyzes the conversion of phosphatidic acid into diacylglycerol. Last, the enzyme diacylglycerol O-acyltransferase synthesizes triacylglycerol from diacylglycerol and a fatty acyl-CoA.

## Steps
1. NADH + Dihydroxyacetone phosphate + Hydrogen Ion => NAD + Glycerol 3-phosphate; catalysed by Glycerol-3-phosphate dehydrogenase [NAD(+)], cytoplasmic (GPD1)
2. Eicosanoyl-CoA + Glycerol 3-phosphate => Coenzyme A + LPA(20:0/0:0); catalysed by Glycerol-3-phosphate acyltransferase 1, mitochondrial (GPAM)
3. Eicosanoyl-CoA + LPA(20:0/0:0) => Coenzyme A + PA(20:0/20:0); catalysed by 1-acyl-sn-glycerol-3-phosphate acyltransferase alpha (AGPAT1)
4. Water + PA(20:0/20:0) => DG(20:0/20:0/0:0) + Phosphate; catalysed by Phosphatidate phosphatase LPIN1 (LPIN1)
5. Isononadecanoyl-CoA + DG(20:0/20:0/0:0) => Coenzyme A + TG(20:0/20:0/i-19:0); catalysed by Diacylglycerol O-acyltransferase 1 (DGAT1)

## Linked pathways
Glycolysis via Dihydroxyacetone phosphate

## Proteins
Glycerol-3-phosphate acyltransferase 1, mitochondrial (GPAM, Q9HCL2); Glycerol-3-phosphate dehydrogenase [NAD(+)], cytoplasmic (GPD1, P21695); 1-acyl-sn-glycerol-3-phosphate acyltransferase alpha (AGPAT1, Q99943); Diacylglycerol O-acyltransferase 1 (DGAT1, O75907); Phosphatidate phosphatase LPIN1 (LPIN1, Q14693)

## Metabolites
Coenzyme A; DG(20:0/20:0/0:0); Dihydroxyacetone phosphate; Eicosanoyl-CoA; Glycerol 3-phosphate; Hydrogen Ion; Isononadecanoyl-CoA; LPA(20:0/0:0); NAD; NADH; PA(20:0/20:0); Phosphate; TG(20:0/20:0/i-19:0); Water

## References
PMID 18238778, PMID 21873652, PMID 16214399, PMID 8944226, PMID 24549054, PMID 7772607, PMID 14702039, PMID 17974005

Pathway: De Novo Triacylglycerol Biosynthesis TG(20:0/20:0/i-19:0) (SMP0033791, PW034693)